Ubiquinone and other terpenoid-quinone biosynthesis in Salmonella enterica subsp enterica serovar Enteritidis str CDC 2010K 1729
Subsystem of AGORA2 Salmonella enterica subsp enterica serovar Enteritidis str CDC 2010K 1729, a genome-scale metabolic model of Salmonella enterica subsp enterica serovar Enteritidis str CDC 2010K 1729, version 2.01. It holds 24 reactions and 18 genes.

- 2-Octaprenyl-3-methyl-6-methoxy-1,4-benzoquinone + NADPH + O2 → H2O + NADP+ + 2-Octaprenyl-3-methyl-5-hydroxy-6-methoxy-1,4-benzoquinone in the cytosol. oxidoreductase (EC 1.14.13.-), encoded by 885383.3.1269_16.peg. MetaNetX MNXR60025.
- S-Adenosyl-L-methionine + 2-Octaprenyl-3-methyl-5-hydroxy-6-methoxy-1,4-benzoquinone ⇌ S-Adenosyl-L-homocysteine + Ubiquinone-8 in the cytosol. 3-demethylubiquinone-9 3-o-methyltransferase (EC 2.1.1.64), encoded by 885383.3.1400_11.peg or 885383.3.1400_11.peg or 885383.3.834_11.peg or 885383.3.834_11.peg. MetaNetX MNXR85363.
- 2-Demethylmenaquinone 8 + S-Adenosyl-L-methionine ⇌ S-Adenosyl-L-homocysteine + H+ + Menaquinone 8 in the cytosol. S-adenosylmethione:2-demthylmenaquinone methyltransferase (menaquinone 8), encoded by 885383.3.178.peg. MetaNetX MNXR68360.
- 2-Demethylmenaquinol 8 + S-Adenosyl-L-methionine → S-Adenosyl-L-homocysteine + H+ + Menaquinol 8 in the cytosol. S-adenosylmethione:2-demthylmenaquinole methyltransferase (menaquinone 8) (EC 2.1.1.163), no gene assigned. MetaNetX MNXR710.
- chorismate → 4-hydroxybenzoate + Pyruvate in the cytosol. Chorismate pyruvate lyase (EC 4.1.3.40), encoded by 885383.3.3224_1.peg. MetaNetX MNXR1161.
- 4-hydroxybenzoate + all-trans-Octaprenyl diphosphate → 3-Octaprenyl-4-hydroxybenzoate + Diphosphate in the cytosol. Hydroxybenzoate octaprenyltransferase (EC 2.5.1.39), encoded by 885383.3.3225_4.peg. MetaNetX MNXR55621.
- 3-Octaprenyl-4-hydroxybenzoate + H+ → 2-Octaprenylphenol + CO2 in the cytosol. Octaprenyl-hydroxybenzoate decarboxylase (EC 4.1.1.-), encoded by 885383.3.170_6.peg. MetaNetX MNXR3978.
- 2-Octaprenylphenol + H+ + NADPH + O2 → 2-Octaprenyl-6-hydroxyphenol + H2O + NADP+ in the cytosol. R04987 (EC 1.14.13.-), encoded by 885383.3.4451.peg. MetaNetX MNXR15867.
- 2-Octaprenyl-6-hydroxyphenol + S-Adenosyl-L-methionine → 2-Octaprenyl-6-methoxyphenol + S-Adenosyl-L-homocysteine + H+ in the cytosol. 2-octaprenyl-6-hydroxyphenol methylase (EC 2.1.1.222, 2.1.1.64), encoded by 885383.3.1400_11.peg or 885383.3.1400_11.peg or 885383.3.834_11.peg or 885383.3.834_11.peg. MetaNetX MNXR3953.
- 2-Octaprenyl-6-methoxyphenol + O2 → 2-Octaprenyl-6-methoxy-1,4-benzoquinone + H2O in the cytosol. 2-octaprenyl-6-methoxyphenol hydroxylase (EC 1.14.13.-), encoded by 885383.3.4452.peg. MetaNetX MNXR80794.
- 2-Octaprenyl-6-methoxyphenol + 2 ATP + 3 H2O + NAD+ → 2-Octaprenyl-6-methoxy-1,4-benzoquinol + 2 ADP + 3 H+ + NADH + 2 phosphate in the cytosol. 2-octaprenyl-6-methoxyphenol hydroxylase (anaerobic) (EC 1.14.13.-), no gene assigned.
- 2-Octaprenyl-6-methoxy-1,4-benzoquinol + S-Adenosyl-L-methionine → 2-Octaprenyl-3-methyl-6-methoxy- 1,4-benzoquinol + S-Adenosyl-L-homocysteine + H+ in the cytosol. 2-Octaprenyl-6-methoxy-benzoquinol methylase (EC 2.1.1.201), no gene assigned. MetaNetX MNXR69584.
- 2-Octaprenyl-3-methyl-6-methoxy- 1,4-benzoquinol + 2 ATP + 3 H2O + NAD+ → 2-Octaprenyl-3-methyl-5-hydroxy-6-methoxy-1,4-benzoquinol + 2 ADP + 3 H+ + NADH + 2 phosphate in the cytosol. 2-Octaprenyl-3-methyl-6-methoxy-1,4-benzoquinol hydroxylase (anaerobic) (EC 1.14.13.-), no gene assigned. MetaNetX MNXR69587.
- 2-Octaprenyl-3-methyl-5-hydroxy-6-methoxy-1,4-benzoquinol + S-Adenosyl-L-methionine → S-Adenosyl-L-homocysteine + H+ + Ubiquinol-8 in the cytosol. 3-Dimethylubiquinonol 3-methyltransferase (EC 2.1.1.64), no gene assigned. MetaNetX MNXR1632.
- 2-Octaprenylphenol + 2 ATP + 3 H2O + NAD+ → 2-Octaprenyl-6-hydroxyphenol + 2 ADP + 3 H+ + NADH + 2 phosphate in the cytosol. 2-Octaprenylphenol hydroxylase (anaerobic), no gene assigned. MetaNetX MNXR3981.
- chorismate ⇌ Isochorismate in the cytosol. isochorismate synthase (EC 5.4.99.6), encoded by 885383.3.799.peg. MetaNetX MNXR3070.
- 2-Oxoglutarate + H+ + Isochorismate → 2-Succinyl-5-enolpyruvyl-6-hydroxy-3-cyclohexene-1-carboxylate + CO2 in the cytosol. 2-succinyl-5-enolpyruvyl-6-hydroxy-3-cyclohexene-1-carboxylic-acid synthase (EC 2.2.1.9), encoded by 885383.3.800.peg. MetaNetX MNXR57284.
- 2-Succinyl-5-enolpyruvyl-6-hydroxy-3-cyclohexene-1-carboxylate → 2-Succinyl-6-hydroxy-2,4-cyclohexadiene-1-carboxylate + Pyruvate in the cytosol. 2-succinyl-6-hydroxy-2,4-cyclohexadiene-1-carboxylate synthase (EC 4.2.99.20), encoded by 885383.3.801.peg. MetaNetX MNXR57288.
- 2-Succinyl-6-hydroxy-2,4-cyclohexadiene-1-carboxylate → H2O + o-Succinylbenzoate in the cytosol. O-succinylbenzoate-CoA synthase (EC 4.2.1.-), encoded by 885383.3.803.peg. MetaNetX MNXR4945.
- ATP + CoA + o-Succinylbenzoate → AMP + Diphosphate + O-Succinylbenzoyl-CoA in the cytosol. o-succinylbenzoate-CoA ligase (EC 6.2.1.26), encoded by 885383.3.804.peg. MetaNetX MNXR4944.
- H+ + O-Succinylbenzoyl-CoA → 1,4-Dihydroxy-2-naphthoyl-CoA + H2O in the cytosol. 1,4-dihydroxy-2-naphthoyl-CoA synthase, encoded by SEEE1729_RS28045.
- 1,4-Dihydroxy-2-naphthoyl-CoA + H2O → CoA + 1,4-Dihydroxy-2-naphthoate + H+ in the cytosol. 1,4-dihydroxy-2-naphthoyl-CoA hydrolase, encoded by 885383.3.2603.peg.
- 1,4-Dihydroxy-2-naphthoate + all-trans-Octaprenyl diphosphate → 2-Demethylmenaquinone 8 + CO2 + H+ + Diphosphate in the cytosol. 1,4-dihydroxy-2-naphthoate octaprenyltransferase, encoded by 885383.3.1527.peg.
- O-Succinylbenzoyl-CoA → CoA + 1,4-Dihydroxy-2-naphthoate in the cytosol. naphthoate synthase (EC 4.1.3.36), encoded by 885383.3.802.peg. MetaNetX MNXR3857.

Genes: 885383.3.1269_16.peg, 885383.3.4452.peg, 885383.3.178.peg, 885383.3.3224_1.peg, 885383.3.1527.peg, SEEE1729_RS28045, 885383.3.1400_11.peg, 885383.3.834_11.peg, 885383.3.3225_4.peg, 885383.3.799.peg, 885383.3.2603.peg, 885383.3.4451.peg, 885383.3.802.peg, 885383.3.170_6.peg, 885383.3.800.peg, 885383.3.801.peg, 885383.3.804.peg, 885383.3.803.peg